One subsystem of 374_genome (pavan-kumar-s/community_modelling), a genome-scale metabolic model of an organism or community that the file does not name: 21 reactions and 7 genes.

reaction | equation | compartment | EC | gene rule | PMID
ATP:acetate phosphotransferase | ATP + Acetate <-> ADP + Acetylphosphate | cytosol | 2.7.2.1 | NODE_2_284086_282911 or NODE_2_285429_284236 | -
acetyl-CoA:phosphate acetyltransferase | Phosphate + Acetyl-CoA <-> CoA + Acetylphosphate | cytosol | 2.3.1.8 | NODE_2_281608_282543 | -
Ethanol:NAD+ oxidoreductase | NAD + Ethanol <-> H+ + NADH + Acetaldehyde | cytosol | 1.1.1.1 | NODE_1_530191_531333 or NODE_2_490774_489746 | -
acetaldehyde:NAD+ oxidoreductase (CoA-acetylating) | NAD + CoA + Acetaldehyde <-> H+ + NADH + Acetyl-CoA | cytosol | 1.2.1.10 | NODE_1_790732_788147 | -
Glycerol:NAD+ oxidoreductase | NAD + Glycerol <-> H+ + NADH + D-Glyceraldehyde | cytosol | 1.1.1.1 | NODE_1_530191_531333 or NODE_2_490774_489746 | -
butanal:NAD+ oxidoreductase (CoA-acylating) | NAD + CoA + Butanal <-> H+ + NADH + Butyryl-CoA | cytosol | 1.2.1.57 | NODE_1_790732_788159 | -
Retinol:NAD+ oxidoreductase | NAD + Retinol <-> H+ + NADH + Retinal | cytosol | 1.1.1.1 | NODE_1_530191_531333 or NODE_2_490774_489746 | -
Propane-1,3-diol:NAD+ 1-oxidoreductase | H+ + NADH + Propanal <-> NAD + Optal | cytosol | 1.1.1.1 | NODE_1_530191_531333 or NODE_2_490774_489746 | -
Phenylethylalcohol:NAD+ oxidoreductase | NAD + 2-phenylethanol <-> H+ + NADH + alpha-Tolualdehyde | cytosol | 1.1.1.1 | NODE_1_530191_531333 or NODE_2_490774_489746 | -
4-Hydroxyphenylethanol:NAD+ oxidoreductase | NAD + Tyrosol <-> H+ + NADH + 4-Hydroxyphenylacetaldehyde | cytosol | 1.1.1.1 | NODE_1_530191_531333 or NODE_2_490774_489746 | -
rxn03282 | NAD + 5beta-Cholestane-3alpha,7alpha,26-triol <-> H+ + NADH + 3alpha,7alpha-Dihydroxy-5beta-cholestan-26-al | cytosol | 1.1.1.1 | NODE_1_530191_531333 or NODE_2_490774_489746 | -
3,4-Dihydroxyphenylethyleneglycol:NAD+ oxidoreductase | NAD + 3,4-Dihydroxyphenylethyleneglycol <-> H+ + NADH + 3,4-Dihydroxymandelaldehyde | cytosol | 1.1.1.1 | NODE_1_530191_531333 or NODE_2_490774_489746 | -
3-Methylbutanol:NAD(P) oxidoreductase | NAD + Isoamyl alcohol <-> H+ + NADH + 3-Methylbutanal | cytosol | 1.1.1.1 | NODE_1_530191_531333 or NODE_2_490774_489746 | -
1-hydroxymethylnaphthalene:NAD+ oxidoreductase | NAD + 1-Naphthalenemethanol <-> H+ + NADH + 1-Naphthaldehyde | cytosol | 1.1.1.1 | NODE_1_530191_531333 or NODE_2_490774_489746 | -
(2-naphthyl)methanol:NAD+ oxidoreductase | NAD + (2-Naphthyl)methanol <-> H+ + NADH + 2-Naphthaldehyde | cytosol | 1.1.1.1 | NODE_1_530191_531333 or NODE_2_490774_489746 | -
Trichloroethanol:NAD+ oxidoreductase | H+ + NADH + Chloral hydrate -> H2O + NAD + Trichloroethanol | cytosol | 1.1.1.1 | NODE_1_530191_531333 or NODE_2_490774_489746 | -
alcophosphamide:NAD+ oxidoreductase | H+ + NADH + Aldophosphamide <-> NAD + Alcophosphamide | cytosol | 1.1.1.1 | NODE_1_530191_531333 or NODE_2_490774_489746 | -
2-phenyl-1,3-propanediol monocarbamate:NAD+ oxidoreductase | NAD + 2-Phenyl-1,3-propanediol monocarbamate <-> H+ + NADH + 3-Carbamoyl-2-phenylpropionaldehyde | cytosol | 1.1.1.1 | NODE_1_530191_531333 or NODE_2_490774_489746 | -
4-hydroxy-5-phenyltetrahydro-1,3-oxazin-2-one:NAD+ oxidoreductase | NAD + 4-Hydroxy-5-phenyltetrahydro-1,3-oxazin-2-one <-> H+ + NADH + 5-Phenyl-1,3-oxazinane-2,4-dione | cytosol | 1.1.1.1 | NODE_1_530191_531333 or NODE_2_490774_489746 | -
trans-3-Chloro-2-propene-1-ol:NAD+ oxidoreductase | NAD + trans-3-Chloro-2-propene-1-ol <-> H+ + NADH + 3-Chloroallyl aldehyde | cytosol | 1.1.1.1 | NODE_1_530191_531333 or NODE_2_490774_489746 | -
cis-3-Chloro-2-propene-1-ol:NAD+ oxidoreductase | NAD + cis-3-Chloro-2-propene-1-ol <-> H+ + NADH + cis-3-Chloroallyl aldehyde | cytosol | 1.1.1.1 | NODE_1_530191_531333 or NODE_2_490774_489746 | -

Subsystem: acetylene degradation